One subsystem of Path2Models BMID000000141688, a genome-scale metabolic model of Mus musculus: 24 reactions and 16 genes.
The model assigns no subsystems; reactions are grouped by the KEGG pathway of their KEGG reaction, so a group may be only a fragment of its pathway. Arrows are two-way because the pipeline did not curate directions.

1. dihydrofolate:NADP+ oxidoreductase, EC 1.5.1.3
   H(+) + NADPH + folate ⇌ dihydrofolate(2-) + NADP(+)  (intracellular)
   Genes: Dhfr
   KEGG R02236

2. 5,6,7,8-tetrahydrofolate:NAD+ oxidoreductase, EC 1.5.1.3
   H(+) + NADH(2-) + dihydrofolate(2-) ⇌ (6S)-5,6,7,8-tetrahydrofolate + NAD(+)  (intracellular)
   Genes: Dhfr
   KEGG R00936

3. dihydrofolate:NAD+ oxidoreductase, EC 1.5.1.3
   H(+) + NADH(2-) + folate ⇌ dihydrofolate(2-) + NAD(+)  (intracellular)
   Genes: Dhfr
   KEGG R02235

4. 5,6,7,8-tetrahydrofolate:NADP+ oxidoreductase, EC 1.5.1.3
   H(+) + dihydrofolate(2-) + NADPH ⇌ NADP(+) + (6S)-5,6,7,8-tetrahydrofolate  (intracellular)
   Genes: Dhfr or MetaCyc_MGI_94890_MONOMER
   KEGG R00939

5. 5,6,7,8-tetrahydrofolate:NADP+ oxidoreductase, EC 1.5.1.3
   2 H(+) + 2 NADPH + folate ⇌ 2 NADP(+) + (6S)-5,6,7,8-tetrahydrofolate  (intracellular)
   Genes: Dhfr
   KEGG R00940

6. 6-Lactoyl-5,6,7,8-tetrahydropterin:NADP+ 2'-oxidoreductase, EC 1.1.1.153, 1.1.1.220
   H(+) + 6-pyruvoyl-5,6,7,8-tetrahydropterin + NADPH ⇌ 6-lactoyl-5,6,7,8-tetrahydropterin + NADP(+)  (intracellular)
   Genes: Spr
   KEGG R04285

7. Tetrahydrobiopterin:NADP+ oxidoreductase, EC 1.1.1.153, 1.1.1.325
   5,6,7,8-tetrahydrobiopterin + NADP(+) ⇌ H(+) + 6-lactoyl-5,6,7,8-tetrahydropterin + NADPH  (intracellular)
   Genes: Spr or MetaCyc_MGI_103078_MONOMER
   KEGG R01813

8. 5,6,7,8-tetrahydrobiopterin:NADP+ oxidoreductase, EC 1.14.16.1, 1.5.1.3, 1.5.1.34
   5,6,7,8-tetrahydrobiopterin + NADP(+) ⇌ H(+) + D-erythro-7,8-dihydrobiopterin + NADPH  (intracellular)
   Genes: Qdpr
   KEGG R01794

9. 5,6,7,8-tetrahydrobiopterin:NAD+ oxidoreductase, EC 1.5.1.34
   5,6,7,8-tetrahydrobiopterin + NAD(+) ⇌ H(+) + NADH(2-) + D-erythro-7,8-dihydrobiopterin  (intracellular)
   Genes: Qdpr
   KEGG R01793

10. 5,6,7,8-tetrahydrofolate:NAD+ oxidoreductase, EC 1.5.1.3
   2 H(+) + 2 NADH(2-) + folate ⇌ (6S)-5,6,7,8-tetrahydrofolate + 2 NAD(+)  (intracellular)
   Genes: Dhfr
   KEGG R00937

11. Tetrahydrofolate:L-glutamate gamma-ligase (ADP-forming), EC 6.3.2.17
   ATP + (6S)-5,6,7,8-tetrahydrofolate + L-glutamate ⇌ a tetrahydrofolate-glutamate + ADP + phosphate  (intracellular)
   Genes: Fpgs
   KEGG R00942

12. tetrahydropteroyl-poly-gamma-glutamate gamma-glutamylhydrolase, EC 3.4.19.9
   (6S)-5,6,7,8-tetrahydrofolate + L-glutamate ⇌ Tetrahydrofolyl-[Glu](n) + H2O  (intracellular)
   Genes: Ggh
   KEGG R04242

13. Tetrahydrofolyl-[Glu](n):L-glutamate gamma-ligase (ADP-forming), EC 6.3.2.17
   Tetrahydrofolyl-[Glu](n) + ATP + L-glutamate ⇌ Tetrahydrofolyl-[Glu](n) + ADP + phosphate  (intracellular)
   Genes: Fpgs
   KEGG R04241

14. 7,8-dihydropteroate:L-glutamate ligase (ADP-forming), EC 6.3.2.12, 6.3.2.17
   H(+) + dihydrofolate(2-) + ADP + phosphate ⇌ ATP + L-glutamate + 7,8-dihydropteroate  (intracellular)
   Genes: Fpgs
   KEGG R02237

15. 2-amino-4-hydroxy-6-hydroxymethyl-7,8-dihydropteridine-diphosphate:4-aminobenzoate 2-amino-4-hydroxydihydropteridine-6-methenyltransferase, EC 2.5.1.15
   2-Amino-4-hydroxy-6-hydroxymethyl-7,8-dihydropteridine diphosphate + 4-aminobenzoate ⇌ diphosphate(3-) + 7,8-dihydropteroate  (intracellular)
   KEGG R03067

16. GTP 8,9-lyase (cyclic pyranopterin monophosphate-forming), EC 4.1.99.18
   H2O + GTP ⇌ diphosphate(3-) + cyclic pyranopterin monophosphate hydrate  (intracellular)
   Genes: Mocs1
   KEGG R09394

17. R09395
   cyclic pyranopterin monophosphate hydrate + 2 a sulfur acceptor ⇌ Molybdopterin  (intracellular)
   Genes: Mocs2
   KEGG R09395

18. GTP 8,9-hydrolase, EC 3.5.4.16
   H(+) + H2O + GTP ⇌ Formamidopyrimidine nucleoside triphosphate  (intracellular)
   Genes: Gch1
   KEGG R00428

19. formamidopyrimidine nucleoside triphosphate amidohydrolase, EC 3.5.4.16
   H2O + Formamidopyrimidine nucleoside triphosphate ⇌ 2 H(+) + formate + triaminopyrimidine triphosphate  (intracellular)
   Genes: Gch1
   KEGG R05046

20. 2,5-Diaminopyrimidine nucleoside triphosphate mutase, EC 3.5.4.16
   H(+) + triaminopyrimidine triphosphate ⇌ 2,5-Diamino-6-(5'-triphosphoryl-3',4'-trihydroxy-2'-oxopentyl)- amino-4-oxopyrimidine  (intracellular)
   Genes: Gch1
   KEGG R05048

21. 2-Amino-4-hydroxy-6-(erythro-1,2,3-trihydroxypropyl) dihydropteridine triphosphate hydrolase, EC 3.5.4.16
   H(+) + H2O + 7,8-dihydroneopterin 3'-triphosphate(4-) ⇌ 2,5-Diamino-6-(5'-triphosphoryl-3',4'-trihydroxy-2'-oxopentyl)- amino-4-oxopyrimidine  (intracellular)
   Genes: Gch1
   KEGG R04639

22. 2-Amino-4-hydroxy-6-(erythro-1,2,3-trihydroxypropyl) dihydropteridine triphosphate phosphohydrolase (alkaline optimum), EC 3.1.3.1
   3 H2O + 7,8-dihydroneopterin 3'-triphosphate(4-) ⇌ 2 H(+) + 3 phosphate + 7,8-dihydroneopterin  (intracellular)
   Genes: Alpl or Akp3 or Alppl2 or Alpi
   KEGG R04620

23. 2-amino-4-hydroxy-6-(erythro-1,2,3-trihydroxypropyl) dihydropteridine triphosphate lyase, EC 4.2.3.12
   H(+) + triphosphate(4-) + 6-pyruvoyl-5,6,7,8-tetrahydropterin ⇌ H(+) + 7,8-dihydroneopterin 3'-triphosphate(4-)  (intracellular)
   Genes: Pts or MetaCyc_MGI_1338783_MONOMER
   KEGG R04286

24. 7,8-dihydroneopterin 3'-triphosphate acetaldehyde-lyase (6-carboxy-5,6,7,8-tetrahydropterin and triphosphate-forming), EC 4.1.2.50
   H(+) + H2O + 7,8-dihydroneopterin 3'-triphosphate(4-) ⇌ 2 H(+) + 6-carboxy-5,6,7,8-tetrahydropterin + triphosphate(4-) + acetaldehyde  (intracellular)
   Genes: Pts
   KEGG R09959

Subsystem: Folate biosynthesis